One subsystem of 566551.12 (emmamglass/ProbioticsAndWomensHealth), a genome-scale metabolic model of Cedecea davisae DSM 4568: 90 reactions and 128 genes.
The model file names no subsystems; reactions are grouped by the subsystem or pathway that their identifiers have in BiGG, VMH, KEGG or MetaCyc, so a group may be only a fragment of its pathway.
Identifiers like cnt:JT31_08190 are KEGG genes, often of other species, which seem to stand in for this genome's matching genes.

reaction | equation | compartment | EC | gene rule | PMID
(S)(+)-Allantoin racemase | Allantoin ⇌ (R)-Allantoin | cytosol | 5.1.99.3 | cnt:JT31_08190 | -
Adenylate Cyclase, Nucleus | ATP → cAMP + PPi + H+ | cytosol | 4.6.1.1 | len:LEP3755_10520 or bof:FQV39_14950 or ter:Tery_3412 or abac:LuPra_00042 or rhl:LPU83_pLPU83d0820 or arp:NIES39_E02730 or sok:D0B54_19505 or dfe:Dfer_0962 or lep:Lepto7376_4199 or aba:Acid345_2395 or suli:C1J05_06510 or oxy:HCG48_15465 or bax:H9401_5614 or oac:Oscil6304_5106 or kmi:VW41_17865 or fri:FraEuI1c_6737 or tpx:Turpa_1984 or bof:FQV39_14725 or emx:FKV68_21460 or rga:RGR602_CH00817 | -
Adenosine 3',5'-Phosphate 5'-Nucleotidohydrolase, Nucleus | H2O + cAMP → AMP + H+ | cytosol | 3.1.4.17, 3.1.4.53 | eio:H9L01_08020 or cem:LH23_02205 or cnt:JT31_00675 | -
Guanylate Cyclase, Nucleus | GTP → cGMP + PPi + H+ | cytosol | 4.6.1.1, 4.6.1.2 | len:LEP3755_10520 or bof:FQV39_14950 or ter:Tery_3412 or abac:LuPra_00042 or rhl:LPU83_pLPU83d0820 or arp:NIES39_E02730 or sok:D0B54_19505 or dfe:Dfer_0962 or lep:Lepto7376_4199 or aba:Acid345_2395 or suli:C1J05_06510 or oxy:HCG48_15465 or bax:H9401_5614 or oac:Oscil6304_5106 or kmi:VW41_17865 or fri:FraEuI1c_6737 or tpx:Turpa_1984 or bof:FQV39_14725 or emx:FKV68_21460 or rga:RGR602_CH00817 | -
2'-Deoxyguanosine 5'-diphosphate:oxidized-thioredoxin | GDP + trdrd ⇌ dGDP + H2O + trdox | cytosol | 1.17.4.1 | mmc:Mmcs_1085 or kmi:VW41_18655 or cnt:JT31_16960 or cnt:JT31_19635 or clap:NCTC11466_01348 or pzi:CWO85_01355 | -
Dgmp Phosphotransferase | dGMP + ATP + H+ ⇌ ADP + dGDP | cytosol | 2.7.4.12, 2.7.4.8 | cnt:JT31_12260 | -
dATP:pyruvate O2-phosphotransferase | Phosphoenolpyruvate + H+ + dGDP ⇌ Pyruvate + dGTP | cytosol | 2.7.1.40 | cnt:JT31_21605 or cem:LH23_14840 | -
GTP:pyruvate 2-O-phosphotransferase | GDP + Phosphoenolpyruvate + H+ ⇌ Pyruvate + GTP | cytosol | 2.7.1.40 | cnt:JT31_21605 or cem:LH23_14840 | -
dATP:pyruvate 2-O-phosphotransferase | Phosphoenolpyruvate + H+ + dADP ⇌ dATP + Pyruvate | cytosol | 2.7.1.40 | cnt:JT31_21605 or cem:LH23_14840 | -
Dadp Phosphotransferase | ATP + dADP ⇌ ADP + dATP | cytosol | 2.7.4.6 | kmi:VW41_17140 | -
dGTP triphosphohydrolase | dGTP + H2O ⇌ Deoxyguanosine + H+ + Triphosphate | cytosol | 3.1.5.1 | cnt:JT31_08485 | -
2'-Deoxyguanosine 5'-triphosphate diphosphohydrolase | H2O + dGTP → PPi + 2 H+ + dGMP | cytosol | 3.6.1.-, 3.6.1.19 | cnt:JT31_15760 or pbq:C3V37_07720 or gct:GC56T3_0826 | -
2'-Deoxyguanosine 5'-monophosphate phosphohydrolase | H2O + dGMP → Phosphate + Deoxyguanosine | cytosol | 3.1.3.5 | kmi:VW41_06300 or cen:LH86_20215 or cnt:JT31_13910 or bana:BARAN1_0251 or esa:ESA_00547 or bln:Blon_2163 or cem:LH23_22700 or nmk:CHR53_23625 or clap:NCTC11466_03939 | -
Dgdp Phosphotransferase | ATP + dGDP ⇌ ADP + dGTP | cytosol | 2.7.4.6 | kmi:VW41_17140 | -
2'-Deoxyadenosine 5'-diphosphate:oxidized-thioredoxin | ADP + trdrd ⇌ dADP + H2O + trdox | cytosol | 1.17.4.1 | mmc:Mmcs_1085 or kmi:VW41_18655 or cnt:JT31_16960 or cnt:JT31_19635 or clap:NCTC11466_01348 or pzi:CWO85_01355 | -
Atp:Damp Phosphotransferase | ATP + H+ + dAMP ⇌ ADP + dADP | cytosol | 2.7.4.11, 2.7.4.3 | cen:LH86_21250 | -
Sulfate Adenylyltransferase | APS + PPi → Sulfate + ATP | cytosol | 2.7.7.4 | fpla:A4U99_03100 or sno:Snov_3279 or maqu:Maq22A_c18930 or actp:B6G06_02445 or nio:NITINOP_1277 or kmi:VW41_19025 or ssam:E3D00_04020 or kmi:VW41_19030 or cad:Curi_c25190 or mtea:DK419_27425 or rpc:RPC_4017 or lse:F1C12_08755 or ksc:CD178_02331 | -
Adenylylsulfate Kinase | ATP + APS ⇌ 3-phosphoadenylylsulfate + ADP + H+ | cytosol | 2.7.1.25 | fpla:A4U99_03100 or sno:Snov_3279 or cem:LH23_01015 or nio:NITINOP_1277 or ssam:E3D00_04020 or cad:Curi_c25190 or rpc:RPC_4017 or ksc:CD178_02331 | -
3.6.4.9-RXN | H2O + ATP → ADP + Phosphate + H+ | cytosol | 3.6.1.15, 3.6.1.3, 3.6.1.5 | clap:NCTC11466_01093 or glo:Glov_2923 or gps:C427_1952 or saf:SULAZ_1426 or nwr:E3U44_12035 or rmg:Rhom172_2467 or hau:Haur_3281 or clap:NCTC11466_00723 or aaxa:NCTC10138_00241 or cna:AB433_03945 or ges:VT84_08615 or pig:EGT29_11625 | -
Adp-Ribose Pyrophosphatase | ADPribose + H2O → AMP + 2 H+ + ribose-5-phosphate | cytosol | 3.6.1.-, 3.6.1.13, 3.6.1.21 | clap:NCTC11466_00167 or rle:RL1593 or cnt:JT31_15495 | -
5-carboxyamino-1-(5-phospho-D-ribosyl)imidazole carboxymutase | 5'-Phosphoribosyl-4-carboxy-5-aminoimidazole → H+ + 5-phosphoribosyl-5-carboxyaminoimidazole | cytosol | 5.4.99.18 | kmi:VW41_16510 | -
Gtp Diphosphokinase | ATP + GTP ⇌ Guanosine 5'-triphosphate,3'-diphosphate + AMP + 2 H+ | cytosol | 2.7.6.5 | clap:NCTC11466_04576 or kmi:VW41_19160 | -
Guanosine-5'-Triphosphate,3'-Diphosphate Pyrophosphatase | H2O + Guanosine 5'-triphosphate,3'-diphosphate → Phosphate + H+ + Guanosine 3',5'-bis(diphosphate) | cytosol | 3.6.1.11, 3.6.1.40 | cem:LH23_23000 or tav:G4V39_10830 or cnt:JT31_11720 or tid:Thein_0147 or cthi:THC_1650 | -
Guanosine-3',5'-bis(diphosphate) 3'-pyrophosphohydrolase | Guanosine 3',5'-bis(diphosphate) + H2O → PPi + GDP | cytosol | 3.1.7.2 | clap:NCTC11466_04576 | -
5'-Nucleotidase | H2O + AMP → Phosphate + Adenosine | cytosol | 3.1.3.5 | kmi:VW41_06300 or cnt:JT31_13910 or bana:BARAN1_0251 or esa:ESA_00547 or bln:Blon_2163 or cem:LH23_22700 or nmk:CHR53_23625 or clap:NCTC11466_03939 | -
Purine Nucleoside Phosphorylase | Adenosine + Phosphate ⇌ Adenine + Ribose 1-phosphate | cytosol | 2.4.2.1 | kmi:VW41_04620 or kmi:VW41_03000 or apv:Apar_0977 or clap:NCTC11466_01556 | -
Adenine aminohydrolase | H2O + H+ + Adenine ⇌ NH3 + HYXN | cytosol | 3.5.4.2 | acin:CBP34_04590 or cem:LH23_08365 | -
Inosine:Phosphate Alpha-D-Ribosyltransferase | HYXN + Ribose 1-phosphate → Phosphate + Inosine | cytosol | 2.4.2.1, 2.4.2.15 | kmi:VW41_04620 or kmi:VW41_03000 or apv:Apar_0977 or clap:NCTC11466_01556 | -
Inosine Kinase | Inosine + ATP ⇌ IMP + ADP + H+ | cytosol | 2.7.1.73 | kmi:VW41_16665 | -
IMP dehydrogenase | H2O + NAD + IMP ⇌ NADH + H+ + XMP | cytosol | 1.1.1.205 | cnt:JT31_17840 or cag:Cagg_3391 | -
Gmp Synthetase | XMP + ATP + NH3 → PPi + AMP + 3 H+ + GMP | cytosol | 6.3.4.1, 6.3.5.2 | cnt:JT31_17845 or kmi:VW41_10640 | -
ATP:guanosine 5'-phosphotransferase | Guanosine + ATP ⇌ GMP + ADP + H+ | cytosol | 2.7.1.73 | kmi:VW41_16665 | -
Guanylate Kinase | ATP + H+ + GMP ⇌ ADP + GDP | cytosol | 2.7.4.8 | cnt:JT31_12260 | -
5'-AMP nucleotidase | H2O + GMP ⇌ Phosphate + Guanosine | cytosol | 3.1.3.5 | kmi:VW41_06300 or cnt:JT31_13910 or bana:BARAN1_0251 or esa:ESA_00547 or bln:Blon_2163 or cem:LH23_22700 or nmk:CHR53_23625 or clap:NCTC11466_03939 | -
Guanosine ribohydrolase | H2O + Guanosine ⇌ Guanine + beta-D-Ribofuranose | cytosol | 3.2.2.1 | cen:LH86_04505 | -
Purine Nucleoside Phosphorylase | Guanine + Ribose 1-phosphate → Phosphate + Guanosine | cytosol | 2.4.2.1, 2.4.2.15 | kmi:VW41_04620 or kmi:VW41_03000 or apv:Apar_0977 or clap:NCTC11466_01556 | -
Diphosphate 5-Phospho-Alpha-D-Ribosyltransferase | PRPP + Guanine → PPi + H+ + GMP | cytosol | 2.4.2.22, 2.4.2.7, 2.4.2.8 | cen:LH86_04190 or kmi:VW41_04155 or clap:NCTC11466_03796 or cnt:JT31_18180 or syf:Synpcc7942_2454 | -
Inosine-5'-Phosphate:Nadp+ Oxidoreductase (Aminating) | NADPH + 2 H+ + GMP → NADP + NH3 + IMP | cytosol | 1.6.6.8, 1.7.1.7 | cnt:JT31_08720 | -
ADENYLOSUCCINATE-SYNTHASE-RXN | GTP + L-Aspartate + IMP → Adenylosuccinate + Phosphate + GDP + 2 H+ | cytosol | 6.3.4.4 | cen:LH86_07570 | -
6-N-(1,2-dicarboxyethyl)AMP AMP-lyase | Adenylosuccinate ⇌ AMP + Fumarate | cytosol | 4.3.2.2 | cnt:JT31_04055 or psts:E05_36400 | -
6-N-(1,2-Dicarboxyethyl)Amp Amp-Lyase | SAICAR ⇌ Fumarate + AICAR | cytosol | 4.3.2.2 | cnt:JT31_04055 or psts:E05_36400 | -
10-Formyltetrahydrofolate:5'-phosphoribosyl-5-amino-4- | 10-Formyltetrahydrofolate + AICAR ⇌ FAICAR + Tetrahydrofolate | cytosol | 2.1.2.3 | cem:LH23_06505 | -
Phosphoribosylglycinamide Formyltransferase | 10-Formyltetrahydrofolate + GAR ⇌ H+ + Tetrahydrofolate + N-Formyl-GAR | cytosol | 2.1.2.2 | cem:LH23_19280 or clap:NCTC11466_01022 | -
Phosphoribosylformylglycinamidine Synthase | N-Formyl-GAR + H2O + ATP + L-Glutamine → 5'-Phosphoribosylformylglycinamidine + ADP + Phosphate + L-Glutamate + H+ | cytosol | 6.3.5.3 | hco:LOKO_01542 or cem:LH23_00045 | -
Phosphoribosylformylglycinamidine Cyclo-Ligase | ATP + 5'-Phosphoribosylformylglycinamidine ⇌ ADP + Phosphate + H+ + AIR | cytosol | 6.3.3.1 | kmi:VW41_16955 | -
5-Amino-1-(5-Phospho-D-Ribosyl)Imidazole:Carbon-Dioxide Ligase (Adp-Forming) | AIR + ATP + H2CO3 → 5-phosphoribosyl-5-carboxyaminoimidazole + ADP + Phosphate + 2 H+ | cytosol | 6.3.4.18 | cnt:JT31_18375 | -
IMP 1,2-hydrolase (decyclizing) | FAICAR → H2O + IMP | cytosol | 2.1.2.3, 3.5.4.10 | cem:LH23_06505 | -
5'-AMP nucleotidase | H2O + IMP ⇌ Phosphate + Inosine | cytosol | 3.1.3.5, 3.1.3.99 | kmi:VW41_06300 or cnt:JT31_13910 or bana:BARAN1_0251 or esa:ESA_00547 or bln:Blon_2163 or cem:LH23_22700 or nmk:CHR53_23625 or clap:NCTC11466_03939 | -
Adenosine Deaminase | H2O + H+ + Adenosine ⇌ NH3 + Inosine | cytosol | 3.5.4.4 | cnt:JT31_03050 | -
Inosinase | H2O + Inosine ⇌ HYXN + beta-D-Ribofuranose | cytosol | 3.2.2.1, 3.2.2.2 | cen:LH86_04505 | -
Hypoxanthine Phosphoribosyltransferase | PRPP + HYXN → PPi + H+ + IMP | cytosol | 2.4.2.8 | cen:LH86_04190 or clap:NCTC11466_03796 | -
Deoxyinosine:orthophosphate ribosyltransferase | HYXN + deoxyribose-1-phosphate → Deoxyinosine + Phosphate | cytosol | 2.4.2.1, 2.4.2.4 | kmi:VW41_03000 or apv:Apar_0977 or clap:NCTC11466_01556 | -
Deoxyadenosine Aminohydrolase | H2O + H+ + Deoxyadenosine ⇌ NH3 + Deoxyinosine | cytosol | 3.5.4.4 | cnt:JT31_03050 | -
N-Ribosyladenine Ribohydrolase | H2O + Adenosine ⇌ Adenine + beta-D-Ribofuranose | cytosol | 3.2.2.1, 3.2.2.7 | cen:LH86_04505 | -
Amp Phosphoribohydrolase | H2O + AMP ⇌ alpha-D-Ribose 5-phosphate + Adenine | cytosol | 3.2.2.4 | kmi:VW41_14365 or cen:LH86_01205 | -
ADENPRIBOSYLTRAN-RXN | PRPP + Adenine → PPi + AMP + H+ | cytosol | 2.4.2.7, 2.4.2.8 | cen:LH86_04190 or clap:NCTC11466_03796 or cnt:JT31_18180 or syf:Synpcc7942_2454 | -
Deoxyadenosine:orthophosphate ribosyltransferase | Adenine + deoxyribose-1-phosphate → Phosphate + Deoxyadenosine | cytosol | 2.4.2.1 | kmi:VW41_03000 or apv:Apar_0977 or clap:NCTC11466_01556 | -
Deoxyguanosine:orthophosphate ribosyltransferase | Guanine + deoxyribose-1-phosphate → Phosphate + Deoxyguanosine | cytosol | 2.4.2.1, 2.4.2.4 | kmi:VW41_03000 or apv:Apar_0977 or clap:NCTC11466_01556 | -
GMP synthase | H2O + ATP + L-Glutamine + XMP → PPi + AMP + L-Glutamate + 3 H+ + GMP | cytosol | 6.3.5.2 | cnt:JT31_17845 or kmi:VW41_10640 | -
Xanthosine 5'-Phosphate Phosphohydrolase | H2O + XMP → Phosphate + Xanthosine | cytosol | 3.1.3.5 | kmi:VW41_06300 or cnt:JT31_13910 or bana:BARAN1_0251 or esa:ESA_00547 or bln:Blon_2163 or cem:LH23_22700 or nmk:CHR53_23625 or clap:NCTC11466_03939 | -
RXN0-363 | H2O + Xanthosine ⇌ D-Ribose + XAN | cytosol | 3.2.2.1, 3.2.2.8 | cen:LH86_04505 | -
Xanthosine:Orthophosphate Ribosyltransferase | XAN + Ribose 1-phosphate → Xanthosine + Phosphate | cytosol | 2.4.2.-, 2.4.2.1 | kmi:VW41_04620 or kmi:VW41_03000 or apv:Apar_0977 or cnt:JT31_05460 or clap:NCTC11466_01556 | -
Xmp:Pyrophosphate Phosphoribosyltransferase | PRPP + XAN → PPi + H+ + XMP | cytosol | 2.4.2.22, 2.4.2.8 | cen:LH86_04190 or kmi:VW41_04155 or clap:NCTC11466_03796 | -
2'-Deoxyadenosine 5'-monophosphate phosphohydrolase | dAMP + H2O → Deoxyadenosine + Phosphate | cytosol | 3.1.3.5 | kmi:VW41_06300 or cen:LH86_20215 or cnt:JT31_13910 or bana:BARAN1_0251 or esa:ESA_00547 or bln:Blon_2163 or cem:LH23_22700 or nmk:CHR53_23625 or clap:NCTC11466_03939 | -
APS:ATP adenylyltransferase | ATP + APS → AppppA + Sulfate + H+ | cytosol | 2.7.7.53 | tnu:BD01_2100 | -
Bis(5'-Nucleosyl)-Tetraphosphatase (Symmetrical) | H2O + AppppA ⇌ 2 ADP | cytosol | 3.6.1.41 | cnt:JT31_08960 | -
ADP:ATP adenylyltransferase | ATP + ADP → Phosphate + H+ + AppppA | cytosol | 2.7.7.53 | tnu:BD01_2100 | -
XTP pyrophosphohydrolase | XTP + H2O → PPi + 2 H+ + XMP | cytosol | 3.6.1.-, 3.6.1.19, 3.6.1.66 | cnt:JT31_15760 or pbq:C3V37_07720 or gct:GC56T3_0826 | -
GTP diphosphohydrolase (diphosphate-forming) | H2O + GTP → PPi + 2 H+ + GMP | cytosol | 3.6.1.19, 3.6.1.8 | cnt:JT31_15760 or pbq:C3V37_07720 or gct:GC56T3_0826 or clap:NCTC11466_00723 | -
ATP:carbamate phosphotransferase | ADP + 2 H+ + Carbamoylphosphate → ATP + CO2 + NH3 | cytosol | 2.7.2.2 | cen:LH86_02575 | -
Carbamoyl-phosphate:oxamate carbamoyltransferase | Oxamate + Carbamoylphosphate ⇌ Oxalurate + Phosphate | cytosol | 2.1.3.5 | cnt:JT31_08175 | -
Adenylokinase | ATP + AMP + H+ ⇌ 2 ADP | cytosol | 2.7.4.3 | cen:LH86_21250 | -
Allantoinase | (S)-(+)-allantoin + H2O → Allantoate + H+ | cytosol | 3.5.2.5 | clap:NCTC11466_03695 | -
Allantoate deiminase | H2O + 2 H+ + Allantoate ⇌ Ureidoglycine + CO2 + NH3 | cytosol | 3.5.3.9 | kmi:VW41_04115 | -
1-(5'-Phosphoribosyl)-5-Amino-4-Imidazolecarboxamide:Pyrophosphate Phosphoribosyltransferase | 5-Amino-4-imidazolecarboxyamide + PRPP → AICAR + PPi + H+ | cytosol | 2.4.2.7 | cnt:JT31_18180 or syf:Synpcc7942_2454 | -
2',3'-Cyclic GMP 3'-nucleotidohydrolase | 2',3'-Cyclic GMP + H2O ⇌ Gp + H+ | cytosol | 3.1.4.16 | cnt:JT31_09940 or nmk:CHR53_23625 | -
3'-nucleotidase (GMP) | H2O + Gp → Phosphate + Guanosine | cytosol | 3.1.3.6 | cnt:JT31_09940 or nmk:CHR53_23625 | -
2',3'-Cyclic AMP 3'-nucleotidohydrolase | 2',3'-Cyclic AMP + H2O ⇌ 3'-AMP + H+ | cytosol | 3.1.4.16 | cnt:JT31_09940 or nmk:CHR53_23625 | -
3'-Adenosine monophosphate phosphohydrolase | H2O + 3'-AMP → Phosphate + Adenosine | cytosol | 3.1.3.6 | cnt:JT31_09940 or nmk:CHR53_23625 | -
ATP Pyrophosphatase | H2O + ATP → PPi + AMP + 2 H+ | cytosol | 3.6.1.8 | clap:NCTC11466_00723 | -
Phosphoribosylaminoimidazole-Succinocarboxamide Synthetase | ATP + L-Aspartate + 5'-Phosphoribosyl-4-carboxy-5-aminoimidazole → ADP + Phosphate + 2 H+ + SAICAR | cytosol | 6.3.2.6 | kmi:VW41_16440 | -
Glutamine Ribosylpyrophosphate 5-Phosphate Amidotransferase | H2O + L-Glutamine + PRPP → PPi + L-Glutamate + H+ + 5-Phosphoribosylamine | cytosol | 2.4.2.14 | clap:NCTC11466_01273 | -
Phosphoribosylglycinamide Synthetase | 5-Phosphoribosylamine + ATP + Glycine → ADP + Phosphate + H+ + GAR | cytosol | 6.3.4.13 | cen:LH86_06430 | -
ATP:IDP phosphotransferase | ATP + IDP ⇌ ADP + ITP | cytosol | 2.7.4.6 | kmi:VW41_17140 | -
Inosine 5'-triphosphate pyrophosphohydrolase | H2O + ITP → PPi + 2 H+ + IMP | cytosol | 3.6.1.-, 3.6.1.19, 3.6.1.8 | cnt:JT31_15760 or pbq:C3V37_07720 or gct:GC56T3_0826 or clap:NCTC11466_00723 | -
ATP:ADP phosphatransferase | → | several | - | kmi:VW41_17140 | - Closed in the default model.
Gdp Phosphotransferase | ATP + GDP ⇌ ADP + GTP | cytosol | 2.7.4.6 | kmi:VW41_17140 | -
Atp:Didp Phosphotransferase | dIDP + ATP ⇌ dITP + ADP | cytosol | 2.7.4.6 | kmi:VW41_17140 | -
2'-Deoxyinosine-5'-triphosphate pyrophosphohydrolase | dITP + H2O → dIMP + PPi + 2 H+ | cytosol | 3.6.1.-, 3.6.1.19 | cnt:JT31_15760 or pbq:C3V37_07720 or gct:GC56T3_0826 | -
Urate,Nadh:Oxygen Oxidoreductase (5-Hydroxyisourate Forming) | Urate + NADH + O2 + H+ → 5-Hydroxyisourate + H2O + NAD | cytosol | 1.14.13.113 | kgy:EHF36_08190 | -

Subsystem: Purine metabolism